Cardiolipin Biosynthesis CL(a-13:0/i-13:0/a-17:0/22:0) (PW386862)

Organism: Homo sapiens
Category: Metabolic

Summary:
Cardiolipin (CL) is an important component of the inner mitochondrial membrane where it constitutes about 20% of the total lipid composition. It is essential for the optimal function of numerous enzymes that are involved in mitochondrial energy metabolism (Wikipedia). Cardiolipin biosynthesis occurs mainly in the mitochondria, but there also exists an alternative synthesis route for CDP-diacylglycerol that takes place in the endoplasmic reticulum. This second route may supplement this pathway. All membrane-localized enzymes are coloured dark green in the image. First, dihydroxyacetone phosphate (or glycerone phosphate) from glycolysis is used by the cytosolic enzyme glycerol-3-phosphate dehydrogenase [NAD(+)] to synthesize sn-glycerol 3-phosphate. Second, the mitochondrial outer membrane enzyme glycerol-3-phosphate acyltransferase esterifies an acyl-group to the sn-1 position of sn-glycerol 3-phosphate to form 1-acyl-sn-glycerol 3-phosphate (lysophosphatidic acid or LPA). Third, the enzyme 1-acyl-sn-glycerol-3-phosphate acyltransferase converts LPA into phosphatidic acid (PA or 1,2-diacyl-sn-glycerol 3-phosphate) by esterifying an acyl-group to the sn-2 position of the glycerol backbone. PA is then transferred to the inner mitochondrial membrane to continue cardiolipin synthesis. Fourth, magnesium-dependent phosphatidate cytidylyltransferase catalyzes the conversion of PA into CDP-diacylglycerol. Fifth, CDP-diacylglycerol--glycerol-3-phosphate 3-phosphatidyltransferase synthesizes phosphatidylglycerophosphate (PGP). Sixth, phosphatidylglycerophosphatase and protein-tyrosine phosphatase dephosphorylates PGP to form phosphatidylglycerol (PG). Last, cardiolipin synthase catalyzes the synthesis of cardiolipin by transferring a phosphatidyl group from a second CDP-diacylglycerol to PG. It requires a divalent metal cation cofactor.

Reactions among these elements:
1. Dihydroxyacetone phosphate + NADH => Glycerol 3-phosphate + NAD; catalyst: Glycerol-3-phosphate dehydrogenase [NAD(+)], cytoplasmic (GPD1)
2. Anteisotridecanoyl-CoA + Glycerol 3-phosphate => Coenzyme A + LysoPA(a-13:0/0:0); catalyst: Glycerol-3-phosphate acyltransferase (GPAM)
3. LysoPA(a-13:0/0:0) + Isotridecanoyl-CoA => PA(a-13:0/i-13:0) + Coenzyme A; catalyst: 1-Acyl-sn-glycerol-3-phosphate acyltransferase epsilon (AGPAT5)
4. Cytidine triphosphate + PA(a-13:0/i-13:0) => Pyrophosphate + CDP-DG(a-13:0/i-13:0); catalyst: Phosphatidate cytidylyltransferase 2 (CDS2)
5. CDP-DG(a-13:0/i-13:0) + Glycerol 3-phosphate => PGP(a-13:0/i-13:0) + Cytidine monophosphate; catalyst: CDP-diacylglycerol--glycerol-3-phosphate 3-phosphatidyltransferase, mitochondrial (PGS1)

Proteins:
Glycerol-3-phosphate dehydrogenase [NAD(+)], cytoplasmic (GPD1, P21695); 1-Acyl-sn-glycerol-3-phosphate acyltransferase epsilon (AGPAT5, Q9NUQ2); Phosphatidate cytidylyltransferase 2 (CDS2, O95674); CDP-diacylglycerol--glycerol-3-phosphate 3-phosphatidyltransferase, mitochondrial (PGS1, Q32NB8); Phosphatidylglycerophosphatase and protein-tyrosine phosphatase 1 (PTPMT1, Q8WUK0); Cardiolipin synthase (CRLS1, Q9UJA2); Glycerol-3-phosphate acyltransferase

Genes in the diagram:
GPAM

Metabolites:
Anteisotridecanoyl-CoA; CDP-DG(a-13:0/i-13:0); Coenzyme A; Cytidine monophosphate; Cytidine triphosphate; Dihydroxyacetone phosphate; Glycerol 3-phosphate; Hydrogen Ion; Isotridecanoyl-CoA; LysoPA(a-13:0/0:0); NAD; NADH; PA(a-13:0/i-13:0); PG(16:0/16:0); PGP(a-13:0/i-13:0); Phosphate; Pyrophosphate; Water

References:
PMID 16678169, PMID 21173190, PMID 22409430, PMID 16460752